Inositol phosphate metabolism - Erwinia sp. LJJL01
KEGG pathway erwl00562
Organism: Erwinia sp. LJJL01 (Prokaryotes > Bacteria > Enterobacteria > Erwinia)
Genes are placed on KEGG's reference pathway by orthology. The organism may not use every step.
Only part of this genome's gene assignments is listed here.
Class: Metabolism > Carbohydrate metabolism

## Reactions
- 1D-myo-Inositol 3-phosphate => myo-Inositol. 1D-myo-Inositol 3-phosphate + H2O <=> myo-Inositol + Orthophosphate (R01187, EC 3.1.3.25). Catalysed by myo-inositol-1(or 4)-monophosphatase: suhB (ACLI4M_03560).
- Inositol 1-phosphate => myo-Inositol. Inositol 1-phosphate + H2O <=> myo-Inositol + Orthophosphate (R01185, EC 3.1.3.25). Catalysed by myo-inositol-1(or 4)-monophosphatase: suhB.
- Glycerone phosphate => D-Glyceraldehyde 3-phosphate. D-Glyceraldehyde 3-phosphate <=> Glycerone phosphate (R01015, EC 5.3.1.1). Catalysed by triosephosphate isomerase (TIM): tpiA (ACLI4M_10255).
- myo-Inositol 4-phosphate => myo-Inositol. myo-Inositol 4-phosphate + H2O <=> myo-Inositol + Orthophosphate (R01186, EC 3.1.3.25). Catalysed by myo-inositol-1(or 4)-monophosphatase: suhB.
